Organism: Saccharomyces cerevisiae
Category: Metabolite Pathway / Metabolic

## Description
The biosynthesis of cardiolipin (CL) begins in the endoplasmic reticulum. Glycerone phosphate interacts with an NADPH resulting in the release of NADP and glycerol 3-phosphate. Glycerol 3-phosphate reacts with glycerol-3-phosphate O-acyltransferase resulting in the release of 1-acyl-sn-glycerol 3-phosphate (lysophosphatidic acid or LysoPA). The resulting compound reacts with an acyl-CoA via lysophosphatidate acyltransferase, resulting in the release of a phosphatidic acid (PA or 1,2-diacyl-sn-glycerol 3-phosphate). Phosphatidic acid is transported to the mitochondrial outer membrane. Once in, it gets transported into the mitochondrial inner membrane. The phosphatidic acid reacts with cytidine triphosphate through a phosphatidate cytidyltransferase resulting in the release of a CDP-diacylglycerol (CDP-DG). The resulting compound reacts with a glycerol 3-phosphate through a CDP-diacylglycerol-glycerol-3-phosphate 3-phosphatidyltransferase resulting in the release of cytidine monophosphate and phosphatidylglycerophosphate (PGP). PGP reacts with phosphatidylglycerophosphatase GEP4 resulting in the release of phosphatidylglycerol (PG). PG reacts with a CDP-DG through a cardiolipin synthase resulting in the release of CL and cytidine monophosphate. Cardiolipin remodelling begins with the removal of an acyl chain to form 1-monolysocardiolipin (1-MLCL) via the lipase Cld1p. This is followed by the enzyme Taz1p transferring an acyl chain from a phospholipid (e.g. phosphatidylcholine) to reform cardiolipin.

## Steps
1. Hydrogen Ion + Glycerone phosphate + NADPH => NADP + Glycerol 3-phosphate
2. (2E)-Hexadecenoyl-CoA + Glycerol 3-phosphate => Coenzyme A + 1-palmitoylglycerol 3-phosphate; catalysed by Glycerol-3-phosphate O-acyltransferase (GPT2, SCT1)
3. Palmityl-CoA + 1-palmitoylglycerol 3-phosphate => Coenzyme A + PA(10:0/15:1(9Z)); catalysed by oleoyl-CoA: lysophosphatidate acyltransferase (LOA1, ALE1, TGL4, SLC1, TGL5)
4. Transport: PA(10:0/15:1(9Z)) [Endoplasmic Reticulum] => PA(10:0/15:1(9Z)) [Mitochondrial Outer Membrane]; transporter: ERMES COMPLEX (MMM1, MDM12, MDM10, MDM34)
5. Transport: PA(10:0/15:1(9Z)) [Mitochondrial Outer Membrane] => PA(10:0/15:1(9Z)) [Inner Membrane]; transporter: Ups1/Mdm35p heterodimer (UPS1, MDM35)
6. Cytidine triphosphate + PA(10:0/15:1(9Z)) + Hydrogen Ion => Pyrophosphate + CDP-DG(10:0/15:1(9Z)); catalysed by Phosphatidate cytidylyltransferase (CDS1, TAM41); EC 2.7.7.41
7. Glycerol 3-phosphate + CDP-DG(10:0/15:1(9Z)) => Cytidine monophosphate + PGP(16:0/16:0) + Hydrogen Ion; catalysed by CDP-diacylglycerol--glycerol-3-phosphate 3-phosphatidyltransferase (PGS1); EC 2.7.8.5
8. Water + PGP(16:0/16:0) => PG(16:0/16:0) + Phosphate; catalysed by Phosphatidylglycerophosphatase GEP4, mitochondrial (GEP4); EC 3.1.3.27
9. PG(16:0/16:0) + CDP-DG(15:1(11Z)/20:0) => Cytidine monophosphate + Hydrogen Ion + CL(10:0/15:1(9Z)/15:1(11Z)/20:0); catalysed by Cardiolipin synthase (CMP-forming) (CRD1); EC 2.7.8.41
10. CL(10:0/15:1(9Z)/15:1(11Z)/20:0) => CL(10:0/15:1(9Z)/15:1(11Z)/20:0) (the change is not specified)
11. CL(10:0/15:1(9Z)/15:1(11Z)/20:0) => 1-MLCL(0:0/16:0/16:0/16:0); catalysed by lipase Cldp1 (CENPK1137D_3078)
12. 1-MLCL(0:0/16:0/16:0/16:0) => 2-MLCL(16:0/16:0/16:0/0:0)
13. 2-MLCL(16:0/16:0/16:0/0:0) => 2-MLCL(16:0/16:0/16:0/0:0) (the change is not specified)
14. 2-MLCL(16:0/16:0/16:0/0:0) => CL(10:0/15:1(9Z)/15:1(11Z)/20:0); catalysed by transacylase Taz1p (CENPK1137D_1833)

## Proteins
Glycerol-3-phosphate O-acyltransferase 2 (GPT2, P36148); Glycerol-3-phosphate O-acyltransferase 1 (SCT1, P32784); acyl-CoA:lyso-phospholipid acyltransferase (ALE1, Q08548); Probable 1-acyl-sn-glycerol-3-phosphate acyltransferase (SLC1, P33333); Lipase 4 (TGL4, P36165); Lysophosphatidic acid:oleoyl-CoA acyltransferase 1 (LOA1, Q06508); Lipase 5 (TGL5, Q12043); CDP-diacylglycerol--glycerol-3-phosphate 3-phosphatidyltransferase (PGS1, P25578); Phosphatidate cytidylyltransferase, mitochondrial (TAM41, P53230); Phosphatidylglycerophosphatase GEP4, mitochondrial (GEP4, P38812); Protein UPS1, mitochondrial (UPS1, Q05776); Mitochondrial distribution and morphology protein 34 (MDM34, P53083); Phosphatidate cytidylyltransferase (CDS1, P38221); Mitochondrial distribution and morphology protein 35 (MDM35, O60200); Maintenance of mitochondrial morphology protein 1 (MMM1, P41800); Mitochondrial distribution and morphology protein 10 (MDM10, P18409); Mitochondrial distribution and morphology protein 12 (MDM12, Q92328); Cardiolipin synthase (CMP-forming) (CRD1, Q07560); lipase Cldp1 (CENPK1137D_3078, N1P9W4); transacylase Taz1p (CENPK1137D_1833, N1NWI7)

## Metabolites
(2E)-Hexadecenoyl-CoA; 1-MLCL(0:0/16:0/16:0/16:0); 1-palmitoylglycerol 3-phosphate; 2-MLCL(16:0/16:0/16:0/0:0); CDP-DG(10:0/15:1(9Z)); CDP-DG(15:1(11Z)/20:0); CL(10:0/15:1(9Z)/15:1(11Z)/20:0); Coenzyme A; Cytidine monophosphate; Cytidine triphosphate; Glycerol 3-phosphate; Glycerone phosphate; Hydrogen Ion; NADP; NADPH; PA(10:0/15:1(9Z)); PG(16:0/16:0); PGP(16:0/16:0); Palmityl-CoA; Phosphate; Pyrophosphate; Water

## References
PMID 8196651, PMID 7961476, PMID 15210723, PMID 7476212, PMID 8789261, PMID 9169874, PMID 11544256, PMID 8196765, PMID 24374639, PMID 7608137, PMID 1332308, PMID 8972579, PMID 8203164

Pathway: Cardiolipin Biosynthesis CL(10:0/15:1(9Z)/15:1(11Z)/20:0) (SMP0004234, PW005032)